One subsystem of Lactobacillus murinus DSM 20452 = NBRC 14221 (Tjmoutinho/Lactobacillus), a genome-scale metabolic model of Ligilactobacillus murinus DSM 20452 = NBRC 14221: 55 reactions and 41 genes.
The model file names no subsystems; reactions are grouped by the subsystem or pathway that their identifiers have in BiGG, VMH, KEGG or MetaCyc, so a group may be only a fragment of its pathway.

- H2O + ATP => ADP + Phosphate + H+ in the cytosol. ATP phosphohydrolase (protein-secreting) (EC 3.6.1.15, 3.6.1.3, 3.6.1.5), encoded by 1423772_._4_._peg_._1338 or 1423772_._4_._peg_._1713.
- H2O + Guanosine 3',5'-bis(diphosphate) => PPi + GDP in the cytosol. guanosine-3',5'-bis(diphosphate) 3'-diphosphohydrolase (EC 3.1.7.2), encoded by 1423772_._4_._peg_._1516.
- ATP + AMP + H+ <=> 2 ADP in the cytosol. ATP:AMP phosphotransferase (EC 2.7.4.3), encoded by 1423772_._4_._peg_._551.
- GTP + trdrd => H2O + dGTP + trdox in the cytosol. 2'-Deoxyguanosine 5'-triphosphate:oxydized-thioredoxin 2'-oxidoreductase (EC 1.17.4.2), encoded by 1423772_._4_._peg_._1742.
- ATP + dGDP <=> ADP + dGTP in the cytosol. ATP:dGDP phosphotransferase (EC 2.7.4.6), encoded by 1423772_._4_._peg_._1570.
- ATP + Deoxyguanosine <=> ADP + H+ + dGMP in the cytosol. ATP:deoxyguanosine 5'-phosphotransferase (EC 2.7.1.113), encoded by ((1423772_._4_._peg_._1319 or 1423772_._4_._peg_._1695) and (1423772_._4_._peg_._1319 or 1423772_._4_._peg_._1695)) or (1423772_._4_._peg_._1319 or 1423772_._4_._peg_._1695).
- ATP + H+ + dGMP <=> ADP + dGDP in the cytosol. ATP:(d)GMP phosphotransferase (EC 2.7.4.12, 2.7.4.8), encoded by 1423772_._4_._peg_._29 or 1423772_._4_._peg_._29.
- H2O + Adenosine <=> D-Ribose + Adenine in the cytosol. Adenosine ribohydrolase (EC 3.2.2.1, 3.2.2.7, 3.2.2.8), encoded by 1423772_._4_._peg_._1511.
- H2O + Xanthosine <=> D-Ribose + XAN in the cytosol. Xanthosine ribohydrolase (EC 3.2.2.1, 3.2.2.8), encoded by 1423772_._4_._peg_._1511.
- H2O + Inosine <=> D-Ribose + HYXN in the cytosol. Inosine ribohydrolase (EC 3.2.2.1, 3.2.2.2, 3.2.2.8), encoded by 1423772_._4_._peg_._1511.
- H2O + Guanosine <=> D-Ribose + Guanine in the cytosol. Guanosine ribohydrolase (EC 3.2.2.1, 3.2.2.8), encoded by 1423772_._4_._peg_._1511.
- Phosphate + Guanosine <=> Guanine + Ribose 1-phosphate in the cytosol. guanosine:phosphate alpha-D-ribosyltransferase (EC 2.4.2.1, 2.4.2.15), encoded by 1423772_._4_._peg_._925.
- PRPP + Guanine => PPi + H+ + GMP in the cytosol. GMP:diphosphate 5-phospho-alpha-D-ribosyltransferase (EC 2.4.2.22, 2.4.2.7, 2.4.2.8), encoded by 1423772_._4_._peg_._860.
- NADPH + 2 H+ + GMP => NADP + NH3 + IMP in the cytosol. inosine-5'-phosphate:NADP+ oxidoreductase (aminating) (EC 1.6.6.8, 1.7.1.7), encoded by 1423772_._4_._peg_._1537.
- GTP + L-Aspartate + IMP => Phosphate + GDP + 2 H+ + Adenylosuccinate in the cytosol. IMP:L-aspartate ligase (GDP-forming) (EC 6.3.4.4), encoded by 1423772_._4_._peg_._1219.
- Adenylosuccinate <=> AMP + Fumarate in the cytosol. N6-(1,2-dicarboxyethyl)AMP AMP-lyase (fumarate-forming) (EC 4.3.2.2), encoded by 1423772_._4_._peg_._1315 or 1423772_._4_._peg_._1315.
- SAICAR <=> H+ + Fumarate + AICAR in the cytosol. 1-(5'-Phosphoribosyl)-5-amino-4-(N-succinocarboxamide)-imidazole AMP-lyase (EC 4.3.2.2), encoded by 1423772_._4_._peg_._1315 or 1423772_._4_._peg_._1315.
- 10-Formyltetrahydrofolate + AICAR <=> Tetrahydrofolate + FAICAR in the cytosol. 10-Formyltetrahydrofolate:5'-phosphoribosyl-5-amino-4-imidazolecarboxamide formyltransferase (EC 2.1.2.3), encoded by 1423772_._4_._peg_._1303 and 1423772_._4_._peg_._1303.
- 10-Formyltetrahydrofolate + GAR <=> H+ + Tetrahydrofolate + N-Formyl-GAR in the cytosol. 10-Formyltetrahydrofolate:5'-phosphoribosylglycinamide formyltransferase (EC 2.1.2.2), encoded by 1423772_._4_._peg_._1304 or 1423772_._4_._peg_._1304.
- H2O + ATP + L-Glutamine + N-Formyl-GAR => ADP + Phosphate + L-Glutamate + H+ + 5'-Phosphoribosylformylglycinamidine in the cytosol. 5'-Phosphoribosylformylglycinamide:L-glutamine amido-ligase (ADP-forming) (EC 6.3.5.3), encoded by 1423772_._4_._peg_._1307 and 1423772_._4_._peg_._1308 and 1423772_._4_._peg_._1309.
- ATP + 5'-Phosphoribosylformylglycinamidine <=> ADP + Phosphate + H+ + AIR in the cytosol. 2-(Formamido)-N1-(5-phosphoribosyl)acetamidine cyclo-ligase (ADP-forming) (EC 6.3.3.1), encoded by 1423772_._4_._peg_._1305 or 1423772_._4_._peg_._1305.
- H2O + IMP <=> FAICAR in the cytosol. IMP 1,2-hydrolase (decyclizing) (EC 2.1.2.3, 3.5.4.10), encoded by 1423772_._4_._peg_._1303 and 1423772_._4_._peg_._1303.
- H2O + NAD + IMP <=> NADH + H+ + XMP in the cytosol. IMP:NAD+ oxidoreductase (EC 1.1.1.205), encoded by 1423772_._4_._peg_._498.
- H2O + ATP + L-Glutamine + XMP => PPi + AMP + L-Glutamate + 3 H+ + GMP in the cytosol. Xanthosine-5'-phosphate:L-glutamine amido-ligase (AMP-forming) (EC 6.3.5.2), no gene assigned.
- ATP + H+ + GMP <=> ADP + GDP in the cytosol. ATP:GMP phosphotransferase (EC 2.7.4.8), encoded by 1423772_._4_._peg_._29 or 1423772_._4_._peg_._29.
- Phosphate + Deoxyguanosine <=> Guanine + deoxyribose-1-phosphate in the cytosol. Deoxyguanosine:orthophosphate ribosyltransferase (EC 2.4.2.1, 2.4.2.4), encoded by 1423772_._4_._peg_._925.
- H2O + H+ + Guanine => NH3 + XAN in the cytosol. Guanine aminohydrolase (EC 3.5.4.3), encoded by 1423772_._4_._peg_._853.
- PRPP + XAN => PPi + H+ + XMP in the cytosol. XMP:pyrophosphate phosphoribosyltransferase (EC 2.4.2.22, 2.4.2.8), encoded by 1423772_._4_._peg_._860 or 1423772_._4_._peg_._1283.
- Phosphate + Xanthosine <=> XAN + Ribose 1-phosphate in the cytosol. Xanthosine:orthophosphate ribosyltransferase (EC 2.4.2.-, 2.4.2.1), encoded by 1423772_._4_._peg_._925.
- Phosphate + Inosine <=> HYXN + Ribose 1-phosphate in the cytosol. inosine:phosphate alpha-D-ribosyltransferase (EC 2.4.2.1, 2.4.2.15), encoded by 1423772_._4_._peg_._925.
- PRPP + HYXN => PPi + H+ + IMP in the cytosol. IMP:diphosphate phospho-D-ribosyltransferase (EC 2.4.2.8), encoded by 1423772_._4_._peg_._860.
- Phosphate + Deoxyinosine <=> HYXN + deoxyribose-1-phosphate in the cytosol. Deoxyinosine:orthophosphate ribosyltransferase (EC 2.4.2.1, 2.4.2.4), encoded by 1423772_._4_._peg_._925.
- Phosphate + Deoxyadenosine <=> Adenine + deoxyribose-1-phosphate in the cytosol. Deoxyadenosine:orthophosphate ribosyltransferase (EC 2.4.2.1), encoded by 1423772_._4_._peg_._925.
- PRPP + Adenine => PPi + AMP + H+ in the cytosol. AMP:diphosphate phospho-D-ribosyltransferase (EC 2.4.2.7, 2.4.2.8), encoded by 1423772_._4_._peg_._51.
- Phosphate + Adenosine <=> Adenine + Ribose 1-phosphate in the cytosol. Adenosine:phosphate alpha-D-ribosyltransferase (EC 2.4.2.1), encoded by 1423772_._4_._peg_._925.
- Phosphate + Urate-3-ribonucleoside <=> Urate + Ribose 1-phosphate in the cytosol. urate-3-ribonucleoside:phosphate D-ribosyltransferase (EC 2.4.2.16), encoded by 1423772_._4_._peg_._924.
- H2O + L-Glutamine + PRPP => PPi + L-Glutamate + H+ + 5-Phosphoribosylamine in the cytosol. 5-phosphoribosylamine:diphosphate phospho-alpha-D-ribosyltransferase (glutamate-amidating) (EC 2.4.2.14), encoded by 1423772_._4_._peg_._1306.
- ATP + Glycine + 5-Phosphoribosylamine => ADP + Phosphate + H+ + GAR in the cytosol. 5-Phospho-D-ribosylamine:glycine ligase (ADP-forming) (EC 6.3.4.13), encoded by 1423772_._4_._peg_._1302.
- ATP + GDP <=> ADP + GTP in the cytosol. ATP:GDP phosphotransferase (EC 2.7.4.6), encoded by 1423772_._4_._peg_._1570.
- ATP + L-Aspartate + 5'-Phosphoribosyl-4-carboxy-5-aminoimidazole => ADP + Phosphate + H+ + SAICAR in the cytosol. 1-(5-Phosphoribosyl)-5-amino-4-carboxyimidazole:L-aspartate ligase (ADP-forming) (EC 6.3.2.6), encoded by 1423772_._4_._peg_._1310 or 1423772_._4_._peg_._1305.
- ATP + IDP <=> ADP + ITP in the cytosol. ATP:IDP phosphotransferase (EC 2.7.4.6), encoded by 1423772_._4_._peg_._1570.
- H2O + ADPribose => AMP + 2 H+ + ribose-5-phosphate in the cytosol. ADPribose ribophosphohydrolase (EC 3.6.1.-, 3.6.1.13, 3.6.1.21), encoded by 1423772_._4_._peg_._133.
- ATP + Deoxyadenosine <=> ADP + H+ + dAMP in the cytosol. ATP:deoxyadenosine 5'-phosphotransferase (EC 2.7.1.76), encoded by (1423772_._4_._peg_._1319 or 1423772_._4_._peg_._1695) and (1423772_._4_._peg_._1319 or 1423772_._4_._peg_._1695).
- ATP + H+ + dAMP <=> ADP + dADP in the cytosol. ATP:dAMP phosphotransferase (EC 2.7.4.11, 2.7.4.3), encoded by 1423772_._4_._peg_._551.
- ATP + dADP <=> ADP + dATP in the cytosol. ATP:dADP phosphotransferase (EC 2.7.4.6), encoded by 1423772_._4_._peg_._1570.
- ADP + trdrd => H2O + dADP + trdox in the cytosol. 2'-Deoxyadenosine 5'-diphosphate:oxidized-thioredoxin 2'-oxidoreductase (EC 1.17.4.1), encoded by 1423772_._4_._peg_._476 and 1423772_._4_._peg_._477 and 1423772_._4_._peg_._478.
- ATP + GTP <=> AMP + 2 H+ + Guanosine 5'-triphosphate,3'-diphosphate in the cytosol. ATP:GTP 3'-diphosphotransferase (EC 2.7.6.5), encoded by 1423772_._4_._peg_._1516 or 1423772_._4_._peg_._1749.
- H2O + 2 H+ + Urea => CO2 + 2 NH3 in the cytosol. Urea amidohydrolase (EC 3.5.1.5), encoded by (1423772_._4_._peg_._1661 and 1423772_._4_._peg_._1662 and 1423772_._4_._peg_._1663) or (1423772_._4_._peg_._1665 and 1423772_._4_._peg_._1666).
- ATP + Adenosine <=> ADP + AMP + H+ in the cytosol. ATP:adenosine 5'-phosphotransferase (EC 2.7.1.20, 2.7.1.74), encoded by 1423772_._4_._peg_._749.
- GDP + trdrd => H2O + dGDP + trdox in the cytosol. 2'-Deoxyguanosine 5'-diphosphate:oxidized-thioredoxin 2'-oxidoreductase (EC 1.17.4.1), encoded by 1423772_._4_._peg_._476 and 1423772_._4_._peg_._477 and 1423772_._4_._peg_._478.
- H2O + 5-Hydroxyisourate => H+ + 5-Hydroxy-2-oxo-4-ureido-2,5-dihydro-1H-imidazole-5-carboxylate in the cytosol. 5-Hydroxyisourate amidohydrolase (EC 3.5.2.17), encoded by 1423772_._4_._peg_._367.
- 5-Hydroxy-2-oxo-4-ureido-2,5-dihydro-1H-imidazole-5-carboxylate => CO2 + (R)-Allantoin in the cytosol. rxn04457, no gene assigned.
- H2O + H+ + Deoxyadenosine <=> NH3 + Deoxyinosine in the cytosol. Deoxyadenosine aminohydrolase (EC 3.5.4.4), encoded by 1423772_._4_._peg_._853.
- H2O + H+ + Adenosine => NH3 + Inosine in the cytosol. Adenosine aminohydrolase (EC 3.5.4.4), encoded by 1423772_._4_._peg_._853.
- ATP + trdrd => H2O + dATP + trdox in the cytosol. 2'-Deoxyadenosine 5'-triphosphate:oxydized-thioredoxin 2'-oxidoreductase (EC 1.17.4.2), encoded by 1423772_._4_._peg_._1742.

Subsystem: Purine metabolism